1338035.3 (emmamglass/PATHGENN): Fatty acid biosynthesis
Organism: Campylobacter jejuni 32488
39 reactions and 11 genes.
The model file names no subsystems; reactions are grouped by the subsystem or pathway that their identifiers have in BiGG, VMH, KEGG or MetaCyc, so a group may be only a fragment of its pathway.
Gene identifiers with a prefix, such as cju:C8J_0418, appear to be sequence matches in KEGG and can belong to other species.

reaction | equation | compartment | EC | gene rule | PMID
rxn38011_c: ACCOACr | ATP + Acetyl-CoA + H2CO3 → Malonyl-CoA + ADP + Phosphate + H+ | cytosol | 6.4.1.2 | cju:C8J_0418 or cjer:H730_07400 or cje:Cj0127c or cje:Cj1291c | -
rxn30156_c: FabD | H+ + Malonyl-CoA + ACP ⇌ CoA + Malonyl-acyl-carrierprotein- | cytosol | 2.3.1.39, 2.3.1.85, 2.3.1.86 | cje:Cj0116 | -
rxn38482_c: 3-oxo-hexanoyl-[acyl-carrier protein] synthase | Butyryl-ACP + Malonyl-acyl-carrierprotein- ⇌ CO2 + 3-Oxohexanoyl-[acp] + ACP | cytosol | 2.3.1.179, 2.3.1.180, 2.3.1.41 | cjz:M635_06555 | -
rxn38484_c: 3-Hydroxyhexanoyl-[Acyl-Carrier Protein] Reductase | NADP + D-3-Hydroxyhexanoyl-[acp] ⇌ NADPH + 3-Oxohexanoyl-[acp] | cytosol | 1.1.1.100, 2.3.1.85, 2.3.1.86 | pmx:PERMA_1399 or ccol:BN865_08040c or cjs:CJS3_0424 | -
rxn31276_c: 3-oxoacyl-[acyl-carrier-protein] synthase | Myristoyl-ACP + Malonyl-acyl-carrierprotein- ⇌ 3-oxohexadecanoyl-acp + CO2 + ACP | cytosol | 2.3.1.179, 2.3.1.180, 2.3.1.41 | cjz:M635_06555 | -
rxn31257_c: (3R)-3-Hydroxypalmitoyl-[acyl-carrier-protein]:NADP+ oxidoreductase | NADP + 2 H+ + R-3-hydroxypalmitoyl-acyl-carrierprotein- ⇌ NADPH + 3-oxohexadecanoyl-acp | cytosol | 1.1.1.100, 2.3.1.85, 2.3.1.86 | pmx:PERMA_1399 or ccol:BN865_08040c or cjs:CJS3_0424 | -
rxn38486_c: 3-oxo-decanoyl-[acyl-carrier protein] synthase | Octanoyl-ACP + Malonyl-acyl-carrierprotein- ⇌ 3-oxodecanoyl-acp + CO2 + ACP | cytosol | 2.3.1.179, 2.3.1.180, 2.3.1.41 | cjz:M635_06555 | -
rxn31255_c: (3R)-3-Hydroxydecanoyl-[acyl-carrier-protein]:NADP+ oxidoreductase | NADP + (R)-3-Hydroxydecanoyl-[acyl-carrier protein] ⇌ NADPH + H+ + 3-oxodecanoyl-acp | cytosol | 1.1.1.100, 2.3.1.85, 2.3.1.86 | pmx:PERMA_1399 or ccol:BN865_08040c or cjs:CJS3_0424 | -
rxn38490_c: Beta-Ketoacyl-Acp Synthetase | Dodecanoyl-ACP + Malonyl-acyl-carrierprotein- ⇌ 3-oxotetradecanoyl-acp + CO2 + ACP | cytosol | 2.3.1.179, 2.3.1.180, 2.3.1.41 | cjz:M635_06555 | -
rxn38492_c: 3-Oxo-Meristoyl-[Acyl-Carrier Protein] Reductase | NADP + HMA ⇌ NADPH + 3-oxotetradecanoyl-acp | cytosol | 1.1.1.100, 2.3.1.85, 2.3.1.86 | pmx:PERMA_1399 or ccol:BN865_08040c or cjs:CJS3_0424 | -
rxn38485_c: 3-oxo-octanoyl-[acyl-carrier protein] synthase | Hexanoyl-ACP + H+ + Malonyl-acyl-carrierprotein- ⇌ 3-oxooctanoyl-acp + CO2 + ACP | cytosol | 2.3.1.179, 2.3.1.180, 2.3.1.41 | cjz:M635_06555 | -
rxn31256_c: (3R)-3-Hydroxyoctanoyl-[acyl-carrier-protein]:NADP+ oxidoreductase | NADP + (R)-3-Hydroxyoctanoyl-[acyl-carrier protein] ⇌ NADPH + H+ + 3-oxooctanoyl-acp | cytosol | 1.1.1.100, 2.3.1.85, 2.3.1.86 | pmx:PERMA_1399 or ccol:BN865_08040c or cjs:CJS3_0424 | -
rxn37965_c: Acetoacetyl-[Acyl-Carrier Protein] Synthase | Acetyl-ACP + Malonyl-acyl-carrierprotein- ⇌ Acetoacetyl-ACP + CO2 + ACP | cytosol | 2.3.1.179, 2.3.1.180, 2.3.1.41 | cjz:M635_06555 | -
rxn31254_c: (3R)-3-Hydroxybutanoyl-[acyl-carrier protein]:NADP+ oxidoreductase | NADP + (R)-3-Hydroxybutanoyl-[acyl-carrier protein] ⇌ NADPH + Acetoacetyl-ACP | cytosol | 1.1.1.100, 2.3.1.85, 2.3.1.86 | pmx:PERMA_1399 or ccol:BN865_08040c or cjs:CJS3_0424 | -
rxn38487_c: 3-oxo-dodecanoyl-[acyl-carrier protein] synthase | Decanoyl-ACP + Malonyl-acyl-carrierprotein- ⇌ 3-oxododecanoyl-acp + CO2 + ACP | cytosol | 2.3.1.179, 2.3.1.180, 2.3.1.41 | cjz:M635_06555 | -
rxn38489_c: 3-Oxo-Dodecanoyl-[Acyl-Carrier Protein] Reductase | NADP + D-3-Hydroxydodecanoyl-[acp] ⇌ NADPH + 3-oxododecanoyl-acp | cytosol | 1.1.1.100, 2.3.1.85, 2.3.1.86 | pmx:PERMA_1399 or ccol:BN865_08040c or cjs:CJS3_0424 | -
rxn30096_c: 3-Oxoacyl-[Acyl-Carrier-Protein] Synthase Homolog | hexadecanoyl-acp + H+ + Malonyl-acyl-carrierprotein- ⇌ 3-Oxostearoyl-[acp] + CO2 + ACP | cytosol | 2.3.1.-, 2.3.1.179, 2.3.1.41 | cjz:M635_06555 | -
rxn30336_c: Acetyl-Coa Acp Transacylase | Acetyl-CoA + ACP → CoA + Acetyl-ACP | cytosol | 2.3.1.179, 2.3.1.180, 2.3.1.38 | - | -
rxn31275_c: C-acyltransferase(decarboxylating, oxoacyl- and enoyl-reducing) | NAD + Myristoyl-ACP ⇌ (2E)-Tetradecenoyl-[acp] + NADH + 2 H+ | cytosol | 1.3.1.9, 2.3.1.86 | cje:Cj1400c | -
rxn30116_c: C-acyltransferase(decarboxylating, oxoacyl- and enoyl-reducing and | NADP + Myristoyl-ACP ⇌ NADPH + 2 H+ + (2E)-Tetradecenoyl-[acp] | cytosol | 1.3.1.10, 2.3.1.85 | cje:Cj1400c | -
rxn31326_c: Fatty-Acid Synthase | HMA ⇌ H2O + (2E)-Tetradecenoyl-[acp] | cytosol | 2.3.1.85, 2.3.1.86, 4.2.1.59 | cjm:CJM1_0257 | -
rxn31323_c: Fatty-Acid Synthase | (R)-3-Hydroxyoctanoyl-[acyl-carrier protein] ⇌ H2O + (2E)-Octenoyl-[acp] | cytosol | 2.3.1.85, 2.3.1.86, 4.2.1.58 | cjm:CJM1_0257 | -
rxn34718_c: Enoyl-[Acyl-Carrier-Protein] Reductase (Nadph) (N-C8:0) | (2E)-Octenoyl-[acp] + NADPH + H+ ⇌ NADP + Octanoyl-ACP | cytosol | 1.3.1.10, 1.3.1.39, 2.3.1.85 | cje:Cj1400c | -
rxn25746_c: Trans Oct-2-Enoyl-[Acp] Reductase | NAD + Octanoyl-ACP ⇌ NADH + H+ + (2E)-Octenoyl-[acp] | cytosol | 1.3.1.9, 2.3.1.86 | cje:Cj1400c | -
rxn31322_c: Fatty-Acid Synthase | D-3-Hydroxyhexanoyl-[acp] ⇌ H2O + (2E)-Hexenoyl-[acp] | cytosol | 2.3.1.85, 2.3.1.86, 4.2.1.58 | cjm:CJM1_0257 | -
rxn34717_c: Enoyl-[Acyl-Carrier-Protein] Reductase (Nadph) (N-C6:0) | (2E)-Hexenoyl-[acp] + NADPH + H+ ⇌ NADP + Hexanoyl-ACP | cytosol | 1.3.1.10, 1.3.1.39, 2.3.1.85 | cje:Cj1400c | -
rxn25745_c: Trans Hex-2-Enoyl-[Acp]-Reductase | NAD + Hexanoyl-ACP ⇌ NADH + H+ + (2E)-Hexenoyl-[acp] | cytosol | 1.3.1.9, 2.3.1.86 | cje:Cj1400c | -
rxn31324_c: Fatty-Acid Synthase | (R)-3-Hydroxydecanoyl-[acyl-carrier protein] ⇌ H2O + H+ + (2E)-Decenoyl-[acp] | cytosol | 2.3.1.85, 2.3.1.86, 4.2.1.58 | cjm:CJM1_0257 | -
rxn31272_c: 2enoyl-acp reductase (c10:0) | NAD + Decanoyl-ACP ⇌ (2E)-Decenoyl-[acp] + NADH + 2 H+ | cytosol | 1.3.1.9, 2.3.1.86 | cje:Cj1400c | -
rxn34709_c: Enoyl-[Acyl-Carrier-Protein] Reductase (Nadph) (N-C10:0) | NADPH + 2 H+ + (2E)-Decenoyl-[acp] ⇌ NADP + Decanoyl-ACP | cytosol | 1.3.1.10, 2.3.1.85 | cje:Cj1400c | -
rxn31321_c: Crotonoyl-[Acyl-Carrier-Protein] Hydratase | (R)-3-Hydroxybutanoyl-[acyl-carrier protein] ⇌ H2O + But-2-enoyl-[acyl-carrier protein] | cytosol | 4.2.1.58 | cjm:CJM1_0257 | -
rxn31253_c: 2enoyl-acp reductase (c4:0) | NAD + Butyryl-ACP ⇌ But-2-enoyl-[acyl-carrier protein] + NADH + 2 H+ | cytosol | 1.3.1.9, 2.3.1.86 | cje:Cj1400c | -
rxn34716_c: Enoyl-[Acyl-Carrier-Protein] Reductase (Nadph) (N-C4:0) | NADPH + 2 H+ + But-2-enoyl-[acyl-carrier protein] ⇌ NADP + Butyryl-ACP | cytosol | 1.3.1.10 | cje:Cj1400c | -
rxn31325_c: Fatty-Acid Synthase | D-3-Hydroxydodecanoyl-[acp] ⇌ H2O + (2E)-Dodecenoyl-[acp] | cytosol | 2.3.1.85, 2.3.1.86, 4.2.1.58 | cjm:CJM1_0257 | -
rxn25749_c: Trans Dodec-2-Enoyl-[Acp] Reductase | NAD + Dodecanoyl-ACP ⇌ (2E)-Dodecenoyl-[acp] + NADH + 2 H+ | cytosol | 1.3.1.9, 2.3.1.86 | cje:Cj1400c | -
rxn34710_c: Enoyl-[Acyl-Carrier-Protein] Reductase (Nadph) (N-C12:0) | NADPH + 2 H+ + (2E)-Dodecenoyl-[acp] ⇌ NADP + Dodecanoyl-ACP | cytosol | 1.3.1.10, 1.3.1.39, 2.3.1.85 | cje:Cj1400c | -
rxn31327_c: Fatty-Acid Synthase | R-3-hydroxypalmitoyl-acyl-carrierprotein- + 2 H+ ⇌ H2O + (2E)-Hexadecenoyl-[acp] | cytosol | 2.3.1.85, 2.3.1.86, 4.2.1.61 | cjm:CJM1_0257 | -
rxn31887_c: Hexadecanoyl-[Acyl-Carrier Protein:Malonyl-Coa | (2E)-Hexadecenoyl-[acp] + NADPH + H+ ⇌ NADP + hexadecanoyl-acp | cytosol | 1.3.1.10, 2.3.1.85 | cje:Cj1400c | -
rxn31277_c: 2enoyl-acp reductase (c16:0) | NAD + hexadecanoyl-acp ⇌ NADH + H+ + (2E)-Hexadecenoyl-[acp] | cytosol | 1.3.1.9, 2.3.1.86 | cje:Cj1400c | -